Fatty acid oxidation in Homo sapiens (part 1 of 3)
Subsystem of model_modified (SysBioChalmers/EnzymeConstrained_humanModels), a genome-scale metabolic model of Homo sapiens. It holds 386 reactions and 56 genes.

1. Transport into the Mitochondria (Carnitine) (ADRNCRNt)
   ocosatetraenoylcarnitine [cytosol] <=> ocosatetraenoylcarnitine [mitochondria]
   Genes: SLC25A20

2. Aldehyde Dehydrogenase (Pristanal, NAD) (ALDD21)
   H2O + NAD+ + 2(S)-pristanal => 2 H+ + NADH + pristanic acid  (cytosol)
   Genes: ALDH3A2
   Evidence: PMID 11591435, 8528251

3. Fatty-Acid- Coenzyme A Ligase (FACOAL191), EC 6.2.1.3
   ATP + CoA + pristanic acid => AMP + PPi + Pristanoyl Coenzyme A  (cytosol)
   Genes: SLC27A2
   Evidence: PMID 11591435

4. Transport into the Mitochondria (Carnitine) (ARACHCRNt)
   eicosanoylcarnitine [cytosol] <=> eicosanoylcarnitine [mitochondria]
   Genes: SLC25A20

5. C160 Transport into the Mitochondria (C160CRNt)
   L-palmitoylcarnitine [cytosol] <=> L-palmitoylcarnitine [mitochondria]
   Genes: SLC25A20
   Evidence: PMID 14598172

6. C161 Transport into the Mitochondria (C161CRNt), EC 2.3.1.21
   palmitoleoyl-carnitine [cytosol] <=> palmitoleoyl-carnitine [mitochondria]
   Genes: SLC25A20

7. C180 Transport into the Mitochondria (C180CRNt)
   stearoylcarnitine [cytosol] <=> stearoylcarnitine [mitochondria]
   Genes: SLC25A20
   Evidence: PMID 14598172

8. Transport of Octadecenoyl Coenzyme A into Mitochondrial Matrix (C181CPT1), EC 2.3.1.21
   L-carnitine + oleoyl-CoA <=> CoA + octadecenoylcarnitine(5)  (cytosol)
   Genes: CPT1A or CPT1B
   Evidence: PMID 1988962

9. C181 Transport into the Mitochondria (C181CRNt), EC 2.3.1.21
   octadecenoylcarnitine(5) [cytosol] <=> octadecenoylcarnitine(5) [mitochondria]
   Genes: SLC25A20
   Evidence: PMID 14598172

10. Transport of Octadecenoyl Coenzyme A into Mitochondrial Matrix (C181CPT2), EC 2.3.1.21
   CoA + octadecenoylcarnitine(5) <=> L-carnitine + oleoyl-CoA  (mitochondria)
   Genes: CPT2
   Evidence: PMID 1528846, 1988962

11. C161 Transport into the Mitochondria (C161CPT22), EC 2.3.1.21
   CoA + hexadecenoylcarnitine(9) <=> (2E)-hexadecenoyl-CoA + L-carnitine  (mitochondria)
   Genes: CPT2

12. Beta Oxidation Fatty Acid (FAOXC161802m), EC 4.2.1.74
   (2E)-hexadecenoyl-CoA + 4 CoA + 3 FAD + 4 H2O + 4 NAD+ => 4 acetyl-CoA + 3 FADH2 + 4 H+ + 4 NADH + octanoyl-CoA  (mitochondria)
   Genes: ACADM or ACADS

13. Acetyl Coenzyme A C-Acyltransferase (RE3006M), EC 2.3.1.16
   CoA + 3-Oxo-Cis-8-Tetradecenoyl Coenzyme A <=> acetyl-CoA + Cis-6-Dodecenoyl Coenzyme A  (mitochondria)
   Genes: HADHA or HADHB or ACAA2
   Evidence: PMID 10407780, 7775433

14. Acyl Coenzyme A Oxidase (RE3624M), EC 1.3.3.6
   O2 + Cis-6-Dodecenoyl Coenzyme A => H2O2 + trans,cis-lauro-2,6-dienoyl-CoA  (mitochondria)
   Genes: ACOX1
   Evidence: PMID 11356164, 7775433

15. Beta Oxidation of Med/Long Chain Fatty Acid (FAOXC80), EC 1.3.99.3
   3 CoA + 3 FAD + 3 H2O + 3 NAD+ + octanoyl-CoA => 4 acetyl-CoA + 3 FADH2 + 3 H+ + 3 NADH  (mitochondria)
   Genes: ACADM or ACADS
   Evidence: PMID 2565344, 3035565

16. Trans-Oct-2-Enoyl Coenzyme A Reductase (r0633), EC 1.3.1.38
   NADP+ + octanoyl-CoA <=> (2E)-octenoyl-CoA + H+ + NADPH  (mitochondria)
   Genes: PECR or MECR
   Evidence: PMID 12654921

17. Acyl-CoA Oxidase (r1448), EC 1.3.3.6
   octanoyl-CoA + ubiquinone => (2E)-octenoyl-CoA + ubiquinol  (mitochondria)
   Genes: ACOX3 or ACOX1
   Evidence: PMID 17603022, 1774065, 3597357, 6240978, 7876265

18. Fatty Acid Beta Oxidation (C8->C6), Mitochondrial (FAOXC8C6m)
   CoA + FAD + H2O + NAD+ + octanoyl-CoA => acetyl-CoA + FADH2 + H+ + hexanoyl-CoA + NADH  (mitochondria)
   Genes: ACADM and ECHS1 and HADH and ACAA2
   Evidence: PMID 20195903, 20490924

19. Trans-Hex-2-Enoyl Coenzyme A Reductase (r0791), EC 1.3.1.38
   (2E)-hexenoyl-CoA + H+ + NADPH <=> hexanoyl-CoA + NADP+  (mitochondria)
   Genes: PECR or MECR
   Evidence: PMID 12654921

20. Acyl-CoA Oxidase (r1450), EC 1.3.3.6
   hexanoyl-CoA + ubiquinone => (2E)-hexenoyl-CoA + ubiquinol  (mitochondria)
   Genes: ACOX3 or ACOX1
   Evidence: PMID 17603022, 1774065, 3597357, 6240978, 7876265

21. Fatty Acid Beta Oxidation (C6:1->C4:0), Mitochondrial (FAOXC61C4m)
   (2E)-hexenoyl-CoA + CoA + H2O + NAD+ => acetyl-CoA + butyryl-CoA + H+ + NADH  (mitochondria)
   Genes: ECHS1 and HADH and ACAA2
   Evidence: PMID 20195903, 20490924

22. Fatty Acid Beta Oxidation (C4->C2), Mitochondrial (FAOXC4C2m)
   butyryl-CoA + CoA + FAD + H2O + NAD+ => 2 acetyl-CoA + FADH2 + H+ + NADH  (mitochondria)
   Genes: ACADS and ECHS1 and HADH and ACAA2
   Evidence: PMID 20195903, 20490924

23. Fatty Acid Beta Oxidation (C6->C4), Mitochondrial (FAOXC6C4m)
   CoA + FAD + H2O + hexanoyl-CoA + NAD+ => acetyl-CoA + butyryl-CoA + FADH2 + H+ + NADH  (mitochondria)
   Genes: ACADM and ECHS1 and HADH and ACAA2
   Evidence: PMID 20195903, 20490924

24. Trans-Hexadec-2-Enoyl Coenzyme A Reductase (r0309), EC 1.3.1.38
   NADP+ + palmitoyl-CoA <=> (2E)-hexadecenoyl-CoA + H+ + NADPH  (mitochondria)
   Genes: PECR or MECR
   Evidence: PMID 12654921

25. Carnitine Transferase (ELAIDCPT2), EC 2.6.1.1
   (9E)-octadecenoylcarnitine + CoA <=> (2E)-octadecenoyl-CoA + L-carnitine  (mitochondria)
   Genes: CPT2

26. Beta Oxidation Fatty Acid (FAOXC1811601m), EC 4.2.1.74
   (2E)-octadecenoyl-CoA + 5 CoA + 4 FAD + 5 H2O + 5 NAD+ => 5 acetyl-CoA + 4 FADH2 + 5 H+ + 5 NADH + octanoyl-CoA  (mitochondria)
   Genes: ACADM or ACADS

27. Carnitine Transferase (LNLNCACPT2)
   CoA + Alpha-Linolenyl Carnitine <=> L-carnitine + linolenoyl-CoA  (mitochondria)
   Genes: CPT2

28. R Group Transport into the Mitochondria (RTOTAL2CRNCPT2), EC 1.7.14.1
   CoA + R Total 2 Carnitine <=> L-carnitine + R Total 2 Coenzyme A  (mitochondria)
   Genes: CPT2
   Evidence: PMID 11274214, 1528846, 1988962

29. R Group Transport into the Mitochondria (RTOTAL3CRNCPT2), EC 5.1.3.1
   CoA + R Total 3 Carnitine <=> L-carnitine + R Total 3 Coenzyme A  (mitochondria)
   Genes: CPT2
   Evidence: PMID 11274214, 1528846, 1988962

30. R Group Transport into the Mitochondria (RTOTALCRNCPT2)
   CoA + R Total Carnitine <=> L-carnitine + R Total Coenzyme A  (mitochondria)
   Genes: CPT2
   Evidence: PMID 11274214, 1528846, 1988962

31. Carnitine Transferase (TETPENT3CPT2)
   CoA + (9Z,12Z,15Z,18Z,21Z)-tetracosapentaenoylcarnitine <=> L-carnitine + (9Z,12Z,15Z,18Z,21Z)-tetracosapentaenoyl-CoA  (mitochondria)
   Genes: CPT2

32. Carnitine Transferase (TETPENT6CPT2)
   CoA + (6Z,9Z,12Z,15Z,18Z)-tetracosapentaenoylcarnitine <=> L-carnitine + (6Z,9Z,12Z,15Z,18Z)-tetracosapentaenoyl-CoA  (mitochondria)
   Genes: CPT2

33. Carnitine Transferase (TETTET6CPT2), EC 3.6.1.15
   CoA + (9Z,12Z,15Z,18Z)-tetracosatetraenoylcarnitine <=> L-carnitine + (9Z,12Z,15Z,18Z)-tetracosatetraenoyl-CoA  (mitochondria)
   Genes: CPT2

34. Carnitine Transferase (TTDCPT2)
   CoA + tetradecenoylcarnitine(5) <=> L-carnitine + myristoyl-CoA  (mitochondria)
   Genes: CPT2

35. Transport of 11-Octadecenoyl Carnitine into the Mitochondrial Matrix (OCD11CRNCPT2)
   CoA + 11-Octadecenoyl Carnitine <=> L-carnitine + 11-Octadecenoyl Coenzyme A  (mitochondria)
   Genes: CPT2

36. Beta Oxidation Fatty Acid (FAOXC1811602m), EC 4.2.1.74
   5 CoA + 4 FAD + 5 H2O + 5 NAD+ + 11-Octadecenoyl Coenzyme A => 5 acetyl-CoA + 4 FADH2 + 5 H+ + 5 NADH + octanoyl-CoA  (mitochondria)
   Genes: ACADM or ACADS

37. Fatty Acid Beta Oxidation (C18:1->C16:1), Mitochondrial (FAOXC181C161m)
   CoA + FAD + H2O + NAD+ + 11-Octadecenoyl Coenzyme A => acetyl-CoA + FADH2 + H+ + NADH + palmitoleoyl-CoA  (mitochondria)
   Genes: ACADVL and HADHA and HADHB
   Evidence: PMID 20195903, 20490924

38. Beta Oxidation Fatty Acid (FAOXC16180m), EC 4.2.1.74
   4 CoA + 3 FAD + 4 H2O + 4 NAD+ + palmitoleoyl-CoA => 4 acetyl-CoA + 3 FADH2 + 4 H+ + 4 NADH + octanoyl-CoA  (mitochondria)
   Genes: ACADM or ACADS

39. Fatty Acid Beta Oxidation (C16:1->C14:1), Mitochondrial (FAOXC161C141m)
   CoA + FAD + H2O + NAD+ + palmitoleoyl-CoA => acetyl-CoA + FADH2 + H+ + NADH + 7-Tetradecenoyl Coenzyme A  (mitochondria)
   Genes: ACADVL and HADHA and HADHB
   Evidence: PMID 20195903, 20490924

40. Fatty Acid Beta Oxidation (C14:1->C12:1), Mitochondrial (FAOXC141C121m)
   CoA + FAD + H2O + NAD+ + 7-Tetradecenoyl Coenzyme A => acetyl-CoA + FADH2 + H+ + NADH + 5-Dodecenoyl Coenzyme A  (mitochondria)
   Genes: ACADVL and HADHA and HADHB
   Evidence: PMID 20195903, 20490924

41. Fatty Acid Beta Oxidation (C12:1->C10:1), Mitochondrial (FAOXC121C101m)
   CoA + FAD + H2O + NAD+ + 5-Dodecenoyl Coenzyme A => acetyl-CoA + FADH2 + H+ + NADH + trans-3-decenoyl-CoA  (mitochondria)
   Genes: ACADM and ECHS1 and HADH and ACAA2
   Evidence: PMID 20195903, 20490924

42. Fatty Acid Beta Oxidation (C14:1->C14:1Oh), Mitochondrial (FAOXC141C141OHm)
   FAD + H2O + 7-Tetradecenoyl Coenzyme A => FADH2 + 3-Hydroxy Tetradecenoyl-7 Coenzyme A  (mitochondria)
   Genes: ACADVL and HADHA
   Evidence: PMID 21281499

43. Transport of 3-Hydroxytetradecenoyl Coenzyme A from Mitochondria into Cytosol (C141ACBP)
   3-Hydroxy Tetradecenoyl-7 Coenzyme A [mitochondria] <=> 3-Hydroxy Tetradecenoyl-7 Coenzyme A [cytosol]
   Genes: DBI
   Evidence: PMID 20511713, 11859412, 16908521, 8001684

44. Production of 3-Hydroxytetradecenoyl Carnitine (C141OHc)
   L-carnitine + 3-Hydroxy Tetradecenoyl-7 Coenzyme A <=> CoA + 3-Hydroxy Tetradecenoyl-7-Carnitine  (cytosol)
   Genes: CPT1A or CPT1B
   Evidence: PMID 21281499

45. Production of 3-Hydroxyhexadecenoylcoa (FAOXC161C161OHm)
   FAD + H2O + palmitoleoyl-CoA => FADH2 + 3-Hydroxyhexadecenoyl Coenzyme A  (mitochondria)
   Genes: ACADVL and HADHA
   Evidence: PMID 9510849

46. Transport of 3-Hydroxyhexadecenoylcoa from Mitochondria into the Cytosol (HDECEACBP)
   3-Hydroxyhexadecenoyl Coenzyme A [mitochondria] <=> 3-Hydroxyhexadecenoyl Coenzyme A [cytosol]
   Genes: DBI
   Evidence: PMID 20511713, 11859412, 16908521, 8001684

47. Production of 3-Hydroxyhexadecenoylcarnitine (C161OHc)
   L-carnitine + 3-Hydroxyhexadecenoyl Coenzyme A <=> CoA + 3-Hydroxyhexadecenoylcarnitine  (cytosol)
   Genes: CPT1A or CPT1B

48. Beta Oxidation of Long Chain Fatty Acid (FAOXC140), EC 1.3.99.3
   6 CoA + 6 FAD + 6 H2O + myristoyl-CoA + 6 NAD+ => 7 acetyl-CoA + 6 FADH2 + 6 H+ + 6 NADH  (mitochondria)
   Genes: ACADM or ACADS
   Evidence: PMID 2565344

49. Trans-Tetradec-2-Enoyl Coenzyme A Reductase (r0652), EC 1.3.1.38
   myristoyl-CoA + NADP+ <=> (2E)-tetradecenoyl-CoA + H+ + NADPH  (mitochondria)
   Genes: PECR or MECR
   Evidence: PMID 12654921

50. Acyl-CoA Oxidase (r1449), EC 1.3.3.6
   myristoyl-CoA + ubiquinone => (2E)-tetradecenoyl-CoA + ubiquinol  (mitochondria)
   Genes: ACOX3 or ACOX1
   Evidence: PMID 17603022, 1774065, 3597357, 6240978, 7876265

51. Fatty Acid Beta Oxidation (C14->C12), Mitochondrial (FAOXC14C12m)
   CoA + FAD + H2O + myristoyl-CoA + NAD+ => acetyl-CoA + FADH2 + H+ + lauroyl-CoA + NADH  (mitochondria)
   Genes: ACADVL and HADHA and HADHB
   Evidence: PMID 20195903, 20490924

52. Trans-Dodec-2-Enoyl Coenzyme A Reductase (r0638), EC 1.3.1.38
   lauroyl-CoA + NADP+ <=> (2E)-dodecenoyl-CoA + H+ + NADPH  (mitochondria)
   Genes: PECR or MECR
   Evidence: PMID 12654921

53. Acyl-CoA Oxidase (r1447), EC 1.3.3.6
   lauroyl-CoA + ubiquinone => (2E)-dodecenoyl-CoA + ubiquinol  (mitochondria)
   Genes: ACOX3 or ACOX1
   Evidence: PMID 17603022, 1774065, 3597357, 6240978, 7876265

54. Fatty Acid Beta Oxidation (C12->C10), Mitochondrial (FAOXC12C10m)
   CoA + FAD + H2O + lauroyl-CoA + NAD+ => acetyl-CoA + decanoyl-CoA + FADH2 + H+ + NADH  (mitochondria)
   Genes: ACADM and ECHS1 and HADH and ACAA2
   Evidence: PMID 20195903, 20490924

55. Trans-Dec-2-Enoyl Coenzyme A Reductase (r0735), EC 1.3.1.38
   decanoyl-CoA + NADP+ <=> (2E)-decenoyl-CoA + H+ + NADPH  (mitochondria)
   Genes: PECR or MECR
   Evidence: PMID 12654921

56. Fatty Acid Beta Oxidation (C10:1->C8), Mitochondrial (FAOXC101C8m)
   (2E)-decenoyl-CoA + CoA + H2O + NAD+ => acetyl-CoA + H+ + NADH + octanoyl-CoA  (mitochondria)
   Genes: ECHS1 and HADH and ACAA2
   Evidence: PMID 20195903, 20490924

57. Acyl-CoA Oxidase (r1451), EC 1.3.3.6
   decanoyl-CoA + ubiquinone => (2E)-decenoyl-CoA + ubiquinol  (mitochondria)
   Genes: ACOX3 or ACOX1
   Evidence: PMID 17603022, 1774065, 3597357, 6240978, 7876265

58. Fatty Acid Beta Oxidation (C10->Ohc10), Mitochondrial (FAOXC10C10OHm)
   decanoyl-CoA + FAD + H2O => (S)-hydroxydecanoyl-CoA + FADH2  (mitochondria)
   Genes: ACADM and ECHS1
   Evidence: PMID 1730577, 1912723, 7318031

59. Transport of (S)-3-Hydroxydecanoyl Coenzyme A from Mitochondria into the Cytosol (HDCACBP)
   (S)-hydroxydecanoyl-CoA [mitochondria] <=> (S)-hydroxydecanoyl-CoA [cytosol]
   Genes: DBI
   Evidence: PMID 20511713, 11859412, 16908521, 8001684

60. Production of 3-Ohdecanoylcarnitinec (C10OHc)
   L-carnitine + (S)-hydroxydecanoyl-CoA <=> CoA + 3-Hydroxydecanoylcarnitine  (cytosol)
   Genes: CPT1A or CPT1B

61. Fatty Acid Beta Oxidation (C10->C8), Mitochondrial (FAOXC10C8m)
   CoA + decanoyl-CoA + FAD + H2O + NAD+ => acetyl-CoA + FADH2 + H+ + NADH + octanoyl-CoA  (mitochondria)
   Genes: ACADM and ECHS1 and HADH and ACAA2
   Evidence: PMID 20195903, 20490924

62. Fatty Acid Beta Oxidation (C12->Ohc12), Mitochondrial (FAOXC12C12OHm)
   FAD + H2O + lauroyl-CoA => (S)-3-hydroxydodecanoyl-CoA + FADH2  (mitochondria)
   Genes: ACADM and ECHS1
   Evidence: PMID 1730577

63. Transport of (S)-3-Hydroxydodecanoyl Coenzyme A from Mitochondria into the Cytosol (HDDACBP)
   (S)-3-hydroxydodecanoyl-CoA [mitochondria] <=> (S)-3-hydroxydodecanoyl-CoA [cytosol]
   Genes: DBI
   Evidence: PMID 20511713, 11859412, 16908521, 8001684

64. Production of 3-Ohdodecanoylcarnitinec (C12OHc)
   L-carnitine + (S)-3-hydroxydodecanoyl-CoA <=> CoA + 3-Hydroxydodecanoylcarnitine  (cytosol)
   Genes: CPT1A or CPT1B

65. Fatty Acid Beta Oxidation (C14->C14Oh), Mitochondrial (FAOXC14C14OHm)
   FAD + H2O + myristoyl-CoA => (S)-3-hydroxytetradecanoyl-CoA + FADH2  (mitochondria)
   Genes: ACADVL and HADHA
   Evidence: PMID 11427448

66. Transport of (S)-3-Hydroxytetradecanoyl Coenzyme A from Mitochondria into the Cytosol (HTDCACBP)
   (S)-3-hydroxytetradecanoyl-CoA [mitochondria] <=> (S)-3-hydroxytetradecanoyl-CoA [cytosol]
   Genes: DBI
   Evidence: PMID 20511713, 11859412, 16908521, 8001684

67. Production of 3-Hydroxytetradecanoylcarnitine (C14OHc)
   L-carnitine + (S)-3-hydroxytetradecanoyl-CoA <=> CoA + 3-Hydroxy-Tetradecanoyl Carnitine  (cytosol)
   Genes: CPT1A or CPT1B

68. Beta Oxidation of Fatty Acid (FAOXC183803m), EC 4.2.1.74
   5 CoA + 2 FAD + 5 H2O + linolenoyl-CoA + 5 NAD+ => 5 acetyl-CoA + 2 FADH2 + 5 H+ + 5 NADH + octanoyl-CoA  (mitochondria)
   Genes: ACADM or ACADS

69. Fatty Acid Beta Oxidation (C18:3->C16:3), Mitochondrial (FAOXC183C163m)
   CoA + FAD + H2O + linolenoyl-CoA + NAD+ => acetyl-CoA + FADH2 + H+ + NADH + 7,10,13-Hexadecatrienoyl Coenzyme A  (mitochondria)
   Genes: ACADVL and HADHA and HADHB
   Evidence: PMID 20195903, 20490924

70. Fatty Acid Beta Oxidation (C16:3->C14:3), Mitochondrial (FAOXC163C143m)
   CoA + FAD + H2O + NAD+ + 7,10,13-Hexadecatrienoyl Coenzyme A => acetyl-CoA + FADH2 + H+ + NADH + 5,8,11-Tetradecatrienoyl Coenzyme A  (mitochondria)
   Genes: ACADVL and HADHA and HADHB
   Evidence: PMID 20195903, 20490924

71. Fatty Acid Beta Oxidation (C14:3->C12:3), Mitochondrial (FAOXC143C123m)
   CoA + FAD + H2O + NAD+ + 5,8,11-Tetradecatrienoyl Coenzyme A => acetyl-CoA + FADH2 + H+ + NADH + 3,6,9-Dodecatrienoyl Coenzyme A  (mitochondria)
   Genes: ACADVL and HADHA and HADHB
   Evidence: PMID 20195903, 20490924

72. Isomerization (C12:3), Mitochondrial (FAOXC123m)
   3,6,9-Dodecatrienoyl Coenzyme A => 2,6,9-Dodecatrienoyl Coenzyme A  (mitochondria)
   Genes: ECI1

73. Fatty Acid Beta Oxidation (C12:3->C10:2), Mitochondrial (FAOXC123C102m)
   CoA + H2O + NAD+ + 2,6,9-Dodecatrienoyl Coenzyme A => acetyl-CoA + H+ + NADH + 4,7-Decadienoyl Coenzyme A  (mitochondria)
   Genes: ECHS1 and HADH and ACAA2
   Evidence: PMID 20195903, 20490924

74. Fatty Acid Beta Oxidation (C10:2->C10:3), Mitochondrial (FAOXC102C103m)
   FAD + 4,7-Decadienoyl Coenzyme A => FADH2 + 2,4,7-Decatrienoyl Coenzyme A  (mitochondria)
   Genes: ACADM
   Evidence: PMID 15337167

75. Fatty Acid Beta Oxidation (C10:3->C10:2), Mitochondrial (FAOXC103C102m)
   H+ + NADPH + 2,4,7-Decatrienoyl Coenzyme A => NADP+ + 3,7-Decadienoyl Coenzyme A  (mitochondria)
   Genes: DECR1
   Evidence: PMID 7818482

76. Isomerization (C10:2), Mitochondrial (FAOXC102m)
   3,7-Decadienoyl Coenzyme A => 2,7-Decadienoyl Coenzyme A  (mitochondria)
   Genes: ECI1

77. Fatty Acid Beta Oxidation (C10:2->C8:1), Mitochondrial (FAOXC102C81m)
   CoA + H2O + NAD+ + 2,7-Decadienoyl Coenzyme A => acetyl-CoA + H+ + NADH + 5-Octenoyl Coenzyme A  (mitochondria)
   Genes: ECHS1 and HADH and ACAA2
   Evidence: PMID 20195903, 20490924

78. Fatty Acid Beta Oxidation (C8:1->C6:1), Mitochondrial (FAOXC81C61m)
   CoA + FAD + H2O + NAD+ + 5-Octenoyl Coenzyme A => acetyl-CoA + FADH2 + H+ + NADH + 3-Hexenoyl Coenzyme A  (mitochondria)
   Genes: ACADM and ECHS1 and HADH and ACAA2
   Evidence: PMID 20195903, 20490924

79. Isomerization (C6:1), Mitochondrial (FAOXC61m)
   3-Hexenoyl Coenzyme A => (2E)-hexenoyl-CoA  (mitochondria)
   Genes: ECI1

80. Hydrolysis of 7, 10, 13-Hexadecatrienoylcoa to 7, 10, 13-Hexadecatrienoic Acid (HEXDTRm), EC 3.1.2.2
   H2O + 7,10,13-Hexadecatrienoyl Coenzyme A => CoA + H+ + (Z,Z,Z)-7,10,13-Hexadecatrienoic Acid  (mitochondria)
   Genes: ACOT7 or ACOT8 or ACOT13 or ACOT2
   Evidence: PMID 11755680

81. Beta Oxidation Fatty Acid (FAOXC1811603m), EC 4.2.1.74
   5 CoA + 4 FAD + 5 H2O + 5 NAD+ + oleoyl-CoA => 5 acetyl-CoA + 4 FADH2 + 5 H+ + 5 NADH + octanoyl-CoA  (mitochondria)
   Genes: ACADM or ACADS

82. Arachidonic Acid Transport into the Mitochondria (C204CRNt)
   arachidonyl-carnitine [cytosol] <=> arachidonyl-carnitine [mitochondria]
   Genes: SLC25A20
   Evidence: PMID 14598172

83. Transport into the Mitochondria (Carnitine) (CLPNDCRNt)
   (7Z,10Z,13Z,16Z,19Z)-docosapentaenoylcarnitine [cytosol] <=> (7Z,10Z,13Z,16Z,19Z)-docosapentaenoylcarnitine [mitochondria]
   Genes: SLC25A20

84. Transport into the Mitochondria (Carnitine) (DCSPTN1CRNt), EC 3.5.4.12
   (4Z,7Z,10Z,13Z,16Z)-docosapentaenoylcarnitine [cytosol] <=> (4Z,7Z,10Z,13Z,16Z)-docosapentaenoylcarnitine [mitochondria]
   Genes: SLC25A20

85. Transport into the Mitochondria (Carnitine) (DLNLCGCRNt)
   eicosatrienoylcarnitine [cytosol] <=> eicosatrienoylcarnitine [mitochondria]
   Genes: SLC25A20

86. Transport of 8Z,11Z,14Z,17Z-Eicosatetraenoylcarnitine, Mitochondrial (EICOSTETCRNt)
   (8Z,11Z,14Z,17Z)-eicosatetraenoylcarnitine [cytosol] <=> (8Z,11Z,14Z,17Z)-eicosatetraenoylcarnitine [mitochondria]
   Genes: SLC25A20

87. Fatty-Acid- Coenzyme A Ligase (FACOAL1813), EC 6.2.1.3
   ATP + CoA + elaidate <=> (2E)-octadecenoyl-CoA + AMP + PPi  (cytosol)
   Genes: ACSL1
   Evidence: PMID 15292367

88. Carnitine O-Palmitoyltransferase (ELAIDCPT1), EC 2.3.1.21
   (2E)-octadecenoyl-CoA + L-carnitine <=> (9E)-octadecenoylcarnitine + CoA  (cytosol)
   Genes: CPT1A or CPT1B

89. Transport of (9E)-Octadecenoylcarnitine, Mitochondrial (ELAIDCRNt), EC 2.3.1.21
   (9E)-octadecenoylcarnitine [cytosol] <=> (9E)-octadecenoylcarnitine [mitochondria]
   Genes: SLC25A20

90. Fatty-Acid- Coenzyme A Ligase (FACOAL206), EC 6.2.1.3
   ATP + CoA + Phytanate <=> AMP + phytanoyl-CoA + PPi  (cytosol)
   Genes: SLC27A2

91. Beta Oxidation of Long Chain Fatty Acid (Odd Chain) (FAOXC170m), EC 1.3.99.3
   7 CoA + 7 FAD + 7 H2O + heptadecanoyl-CoA + 7 NAD+ => 7 acetyl-CoA + 7 FADH2 + 7 H+ + 7 NADH + propanoyl-CoA  (mitochondria)
   Genes: ACADM
   Evidence: PMID 2565344

92. Beta Oxidation of Fatty Acid (FAOXC182806m), EC 4.2.1.74
   5 CoA + 3 FAD + 5 H2O + linoleoyl-CoA + 5 NAD+ => 5 acetyl-CoA + 3 FADH2 + 5 H+ + 5 NADH + octanoyl-CoA  (mitochondria)
   Genes: ACADM or ACADS

93. Beta Oxidation of Fatty Acid (FAOXC18280m), EC 4.2.1.74
   (6Z,9Z)-octadecadienoyl-CoA + 5 CoA + 3 FAD + 5 H2O + 5 NAD+ => 5 acetyl-CoA + 3 FADH2 + 5 H+ + 5 NADH + octanoyl-CoA  (mitochondria)
   Genes: ACADM or ACADS

94. Beta Oxidation of Long Chain Fatty Acid (FAOXC200180m), EC 4.2.1.74
   CoA + eicosanoyl-CoA + FAD + H2O + NAD+ => acetyl-CoA + FADH2 + H+ + NADH + stearoyl-CoA  (mitochondria)
   Genes: ACADM or ACADS

95. Beta Oxidation of Long Chain Fatty Acid (FAOXC180), EC 1.3.99.3
   CoA + FAD + H2O + NAD+ + stearoyl-CoA => acetyl-CoA + FADH2 + H+ + NADH + palmitoyl-CoA  (mitochondria)
   Genes: ACADM or ACADS
   Evidence: PMID 2565344, 3035565

96. Beta Oxidation of Long Chain Fatty Acid (FAOXC160), EC 1.3.99.3
   7 CoA + 7 FAD + 7 H2O + 7 NAD+ + palmitoyl-CoA => 8 acetyl-CoA + 7 FADH2 + 7 H+ + 7 NADH  (mitochondria)
   Genes: ACADM or ACADS
   Evidence: PMID 2565344, 3035565

97. Beta Oxidation of Long Chain Fatty Acid (FAOXC16080m), EC 4.2.1.74
   4 CoA + 4 FAD + 4 H2O + 4 NAD+ + palmitoyl-CoA => 4 acetyl-CoA + 4 FADH2 + 4 H+ + 4 NADH + octanoyl-CoA  (mitochondria)
   Genes: ACADM or ACADS

98. Palmitoyl Coenzyme A:Oxygen 2-Oxidoreductase (r0310), EC 1.3.99.3
   palmitoyl-CoA + ubiquinone => (2E)-hexadecenoyl-CoA + ubiquinol  (mitochondria)
   Genes: ACADVL or ACOX3 or ACADM or ACOX1
   Evidence: PMID 17603022, 1774065, 3597357, 6240978, 7876265

99. Fatty Acid Beta Oxidation (C16->C14), Mitochondrial (FAOXC16C14m)
   CoA + FAD + H2O + NAD+ + palmitoyl-CoA => acetyl-CoA + FADH2 + H+ + myristoyl-CoA + NADH  (mitochondria)
   Genes: ACADVL and HADHA and HADHB
   Evidence: PMID 20195903, 20490924

100. Fatty Acid Beta Oxidation (C16->C16Oh), Mitochondrial (FAOXC16C16OHm)
   FAD + H2O + palmitoyl-CoA => FADH2 + 3-Hydroxyhexadecanoyl Coenzyme A  (mitochondria)
   Genes: ACADVL and HADHA
   Evidence: PMID 9510849

101. Transport of 3-Hydroxyhexadecanoylcoa from Mitochondria into the Cytosol (HDECAACBP)
   3-Hydroxyhexadecanoyl Coenzyme A [mitochondria] <=> 3-Hydroxyhexadecanoyl Coenzyme A [cytosol]
   Genes: DBI
   Evidence: PMID 20511713, 11859412, 16908521, 8001684

102. Production of 3-Hydroxyhexadecanoylcarnitinec (C16OHc)
   L-carnitine + 3-Hydroxyhexadecanoyl Coenzyme A <=> CoA + 3-Hydroxyhexadecanoylcarnitine  (cytosol)
   Genes: CPT1A or CPT1B

103. Fatty Acid Beta Oxidation (C18->C18Oh), Mitochondrial (FAOXC18C18OHm)
   FAD + H2O + stearoyl-CoA => FADH2 + (S)-3-Hydroxyoctadecanoyl Coenzyme A  (mitochondria)
   Genes: ACADVL and HADHA
   Evidence: PMID 11751554

104. Transport of (S)-3-Hydroxyoctadecanoyl Coenzyme A from Mitochondria into the Cytosol (HOCDACBP)
   (S)-3-Hydroxyoctadecanoyl Coenzyme A [mitochondria] <=> (S)-3-Hydroxyoctadecanoyl Coenzyme A [cytosol]
   Genes: DBI
   Evidence: PMID 20511713, 11859412, 16908521, 8001684

105. Production of 3-Hydroxyoctadecanoylcarnitine (C18OHc)
   L-carnitine + (S)-3-Hydroxyoctadecanoyl Coenzyme A <=> CoA + 3-Hydroxyoctadecanoyl Carnitine  (cytosol)
   Genes: CPT1A or CPT1B
   Evidence: PMID 7977144

106. Beta Oxidation of Fatty Acid (FAOXC2031836m), EC 4.2.1.74
   CoA + dihomo-gamma-linolenoyl-CoA + FAD + H2O + NAD+ => acetyl-CoA + FADH2 + gamma-linolenoyl-CoA + H+ + NADH  (mitochondria)
   Genes: ACADM or ACADS

107. Beta Oxidation of Fatty Acid (FAOXC183806m), EC 4.2.1.74
   5 CoA + gamma-linolenoyl-CoA + 5 H2O + 5 NAD+ + 2 O2 => 5 acetyl-CoA + 5 H+ + 2 H2O2 + 5 NADH + octanoyl-CoA  (mitochondria)
   Genes: ACADM or ACADS

108. Fatty Acid Beta Oxidation (C18:3->C16:3), Mitochondrial (FAOXC183C163Gm)
   CoA + FAD + gamma-linolenoyl-CoA + H2O + NAD+ => acetyl-CoA + FADH2 + H+ + NADH + 4,7,10-Hexadecatrienoyl Coenzyme A  (mitochondria)
   Genes: ACADVL and HADHA and HADHB
   Evidence: PMID 20195903, 20490924

109. Fatty Acid Beta Oxidation (C16:3->C16:4), Mitochondrial (FAOXC163C164Gm)
   FAD + 4,7,10-Hexadecatrienoyl Coenzyme A => FADH2 + 2,4,7,10-Hexadecatetraenoyl Coenzyme A  (mitochondria)
   Genes: ACADVL

110. Fatty Acid Beta Oxidation (C16:4->C16:3), Mitochondrial (FAOXC164GC163m)
   H+ + NADPH + 2,4,7,10-Hexadecatetraenoyl Coenzyme A => NADP+ + 3,7,10-Hexadecatrienoyl Coenzyme A  (mitochondria)
   Genes: DECR1
   Evidence: PMID 7818482

111. Isomerization (C16:3), Mitochondrial (FAOXC163Gm)
   3,7,10-Hexadecatrienoyl Coenzyme A => 2,7,10-Hexadecatrienoyl Coenzyme A  (mitochondria)
   Genes: ECI1

112. Fatty Acid Beta Oxidation (C16:3->C14:2), Mitochondrial (FAOXC163GC142m)
   CoA + H2O + NAD+ + 2,7,10-Hexadecatrienoyl Coenzyme A => acetyl-CoA + H+ + NADH + 5,8-Tetradecadienoyl Coenzyme A  (mitochondria)
   Genes: HADHA and HADHB
   Evidence: PMID 20195903, 20490924

113. Fatty Acid Beta Oxidation (C14:2->C12:2), Mitochondrial (FAOXC142C122m)
   CoA + FAD + H2O + NAD+ + 5,8-Tetradecadienoyl Coenzyme A => acetyl-CoA + FADH2 + H+ + NADH + 3,6-Dodecadienoyl Coenzyme A  (mitochondria)
   Genes: ACADVL and HADHA and HADHB
   Evidence: PMID 20195903, 20490924

114. Isomerization (C12:2), Mitochondrial (FAOXC122m)
   3,6-Dodecadienoyl Coenzyme A => 2,6-Dodecadienoyl Coenzyme A  (mitochondria)
   Genes: ECI1

115. Fatty Acid Beta Oxidation (C12:2->C10:1), Mitochondrial (FAOXC122C101m)
   CoA + H2O + NAD+ + 2,6-Dodecadienoyl Coenzyme A => 4-cis-decenoyl-CoA + acetyl-CoA + H+ + NADH  (mitochondria)
   Genes: ECHS1 and HADH and ACAA2
   Evidence: PMID 20195903, 20490924

116. Acyl Coenzyme A Oxidase (RE3626M), EC 1.3.3.6
   4-cis-decenoyl-CoA + O2 => 2-trans-4-cis-decadienoyl-CoA + H2O2  (mitochondria)
   Genes: ACOX1
   Evidence: PMID 11356164, 7775433

117. Reduction (C10:2->C10:1), Mitochondrial (FAOXC102C101m)
   2-trans-4-cis-decadienoyl-CoA + H+ + NADPH => NADP+ + trans-3-decenoyl-CoA  (mitochondria)
   Genes: DECR1
   Evidence: PMID 7818482

118. Beta Oxidation Fatty Acid (FAOXC204184m), EC 4.2.1.74
   (8Z,11Z,14Z,17Z)-eicosatetraenoyl-CoA + CoA + FAD + H2O + NAD+ => (6Z,9Z,12Z,15Z)-octadecatetraenoyl-CoA + acetyl-CoA + FADH2 + H+ + NADH  (mitochondria)
   Genes: ACADM or ACADS

119. Beta Oxidation of Fatty Acid (FAOXC18480m), EC 4.2.1.74
   (6Z,9Z,12Z,15Z)-octadecatetraenoyl-CoA + 5 CoA + FAD + 5 H2O + 5 NAD+ => 5 acetyl-CoA + FADH2 + 5 H+ + 5 NADH + octanoyl-CoA  (mitochondria)
   Genes: ACADM or ACADS

120. Fatty Acid Beta Oxidation (C18:4->C16:4), Mitochondrial (FAOXC184C164m)
   (6Z,9Z,12Z,15Z)-octadecatetraenoyl-CoA + CoA + FAD + H2O + NAD+ => acetyl-CoA + FADH2 + H+ + NADH + 4,7,10,13-Hexadecatetraenoyl Coenzyme A  (mitochondria)
   Genes: ACADVL and HADHA and HADHB
   Evidence: PMID 20195903, 20490924

121. Fatty Acid Beta Oxidation (C16:4->C16:5), Mitochondrial (FAOXC164C165m)
   FAD + 4,7,10,13-Hexadecatetraenoyl Coenzyme A => FADH2 + 2,4,7,10,13-Hexadecapentaenoyl Coenzyme A  (mitochondria)
   Genes: ACADVL

122. Fatty Acid Beta Oxidation (C16:5->C16:4), Mitochondrial (FAOXC165C164m)
   H+ + NADPH + 2,4,7,10,13-Hexadecapentaenoyl Coenzyme A => NADP+ + 3,7,10,13-Hexadecatetraenoyl Coenzyme A  (mitochondria)
   Genes: DECR1
   Evidence: PMID 7818482

123. Isomerization (C16:4), Mitochondrial (FAOXC164m)
   3,7,10,13-Hexadecatetraenoyl Coenzyme A => 2,7,10,13-Hexadecatetraenoyl Coenzyme A  (mitochondria)
   Genes: ECI1

124. Fatty Acid Beta Oxidation (C16:4->C14:3), Mitochondrial (FAOXC164C143m)
   CoA + H2O + NAD+ + 2,7,10,13-Hexadecatetraenoyl Coenzyme A => acetyl-CoA + H+ + NADH + 5,8,11-Tetradecatrienoyl Coenzyme A  (mitochondria)
   Genes: HADHA and HADHB
   Evidence: PMID 20195903, 20490924

125. Beta Oxidation of Long Chain Fatty Acid (FAOXC2242046m), EC 4.2.1.74
   (7Z,10Z,13Z,16Z)-docosatetraenoyl-CoA + CoA + FAD + H2O + NAD+ => acetyl-CoA + arachidonyl-CoA + FADH2 + H+ + NADH  (mitochondria)
   Genes: ACADM or ACADS

126. Beta Oxidation of Long Chain Fatty Acid (FAOXC204), EC 1.3.99.3
   arachidonyl-CoA + 9 CoA + 5 FAD + 9 H2O + 9 NAD+ => 10 acetyl-CoA + 5 FADH2 + 9 H+ + 9 NADH  (mitochondria)
   Genes: ACADM or ACADS
   Evidence: PMID 2565344, 3035565

127. Beta Oxidation of Long Chain Fatty Acid (FAOXC2252053m), EC 4.2.1.74
   (4Z,7Z,10Z,13Z,16Z)-docosapentaenoyl-CoA + CoA + H2O + NAD+ + O2 => (5Z,8Z,11Z,14Z,17Z)-eicosapentaenoyl-CoA + acetyl-CoA + H+ + H2O2 + NADH  (mitochondria)
   Genes: ACADM or ACADS

128. Beta Oxidation of Fatty Acid (FAOXC2051843m), EC 4.2.1.74
   (5Z,8Z,11Z,14Z,17Z)-eicosapentaenoyl-CoA + CoA + H2O + NAD+ => (6Z,9Z,12Z,15Z)-octadecatetraenoyl-CoA + acetyl-CoA + H+ + NADH  (mitochondria)
   Genes: ACADM or ACADS

129. Beta Oxidation of Long Chain Fatty Acid (FAOXC226205m), EC 4.2.1.74
   (4Z,7Z,10Z,13Z,16Z,19Z)-docosahexaenoyl-CoA + CoA + H2O + NAD+ => (5Z,8Z,11Z,14Z,17Z)-eicosapentaenoyl-CoA + acetyl-CoA + H+ + NADH  (mitochondria)
   Genes: ACADM or ACADS
   Evidence: PMID 2565344, 3035565

130. Beta Oxidation of Long Chain Fatty Acid (FAOXC241181x), EC 4.2.1.74
   (15Z)-tetracosenoyl-CoA + 3 CoA + 3 H2O + 3 NAD+ + 3 O2 => 3 acetyl-CoA + 3 H+ + 3 H2O2 + 3 NADH + oleoyl-CoA  (peroxisome)
   Genes: (ACAA1 and HSD17B4 and ACOX1) or (ACAA1 and EHHADH and ACOX1)

131. Acetyl Coenzyme A C-Acyltransferase (RE3158X), EC 2.3.1.16
   3-oxo-all-cis-6,9,12,15,18-tetracosapentaenoyl-CoA + CoA + 2 H+ <=> acetyl-CoA + (7Z,10Z,13Z,16Z)-docosatetraenoyl-CoA  (peroxisome)
   Genes: ACAA1
   Evidence: PMID 11734209

132. Beta Oxidation of Long Chain Fatty Acid (FAOXC2242046x), EC 4.2.1.74
   CoA + H2O + NAD+ + O2 + (7Z,10Z,13Z,16Z)-docosatetraenoyl-CoA => acetyl-CoA + arachidonyl-CoA + H+ + H2O2 + NADH  (peroxisome)
   Genes: (ACAA1 and HSD17B4 and ACOX1) or (ACAA1 and EHHADH and ACOX1)